One subsystem of yeast (arianccbasile/FBA_OLISSIPO_Winter_School), a genome-scale metabolic model of an organism or community that the file does not name: 5 reactions and 4 genes.
The model file names no subsystems; reactions are grouped by the subsystem or pathway that their identifiers have in BiGG, VMH, KEGG or MetaCyc, so a group may be only a fragment of its pathway.

- Citrate <=> Isocitrate in the cytosol. Aconitase (EC 4.2.1.3), encoded by sp_P19414_ACON_YEAST.
- Isocitrate + NADP+ <=> 2-Oxoglutarate + CO2 + NADPH in the cytosol. Isocitrate dehydrogenase (NADP) (EC 1.1.1.42), encoded by sp_P41939_IDHC_YEAST.
- Fumarate + H2O <=> L-Malate in the cytosol. Fumarase (EC 4.2.1.2), encoded by sp_P08417_FUMH_YEAST.
- L-Malate + NAD+ <=> H+ + NADH + Oxaloacetate in the cytosol. Malate dehydrogenase (EC 1.1.1.37), encoded by sp_P22133_MDHC_YEAST.
- ATP + CoA + Succinate <=> ADP + Phosphate + Succinyl-CoA in the cytosol. Succinyl-CoA synthetase (ADP-forming) (EC 6.2.1.5), no gene assigned.

Subsystem: Citric Acid Cycle